One subsystem of Annotated_Hydrocow_Kbase (AzizBenA/iABA974_SoF1_GEM), a genome-scale metabolic model of an organism or community that the file does not name: 5 reactions and 3 genes.
The model file names no subsystems; reactions are grouped by the subsystem or pathway that their identifiers have in BiGG, VMH, KEGG or MetaCyc, so a group may be only a fragment of its pathway.

1. 5-demethylubiquinone-8 methyltransferase, EC 2.1.1.64
   S-Adenosyl-L-methionine + 2-Octaprenyl-3-methyl-5-hydroxy-6-methoxy-1,4-benzoquinol ⇌ S-Adenosyl-homocysteine + H+ + Ubiquinol-8  (cytosol)
   Genes: Annotated_genome.CDS.1342

2. 2-Octaprenyl-6-methoxy-benzoquinol methylase, EC 2.1.1.201
   S-Adenosyl-L-methionine + 2-Octaprenyl-6-methoxy-1,4-benzoquinol ⇌ S-Adenosyl-homocysteine + H+ + 2-Octaprenyl3-methyl-6-methoxy- 1,4-benzoquinol  (cytosol)
   Genes: Annotated_genome.CDS.4368

3. GTP 7,8-8,9-dihydrolase, EC 3.5.4.16
   H2O + GTP → Formate + H+ + 7,8-Dihydroneopterin 3'-triphosphate  (cytosol)
   Genes: Annotated_genome.CDS.1532

4. 1,4-dihydroxy-2-naphthoate octaprenyltransferase, EC 2.5.1.74
   1-4-Dihydroxy-2-naphthoate + Farnesylfarnesylgeraniol → CO2 + PPi + 2-Demethylmenaquinol 8  (cytosol)

5. S-adenosylmethione:2-demthylmenaquinole methyltransferase (menaquinone 8), EC 2.1.1.163
   S-Adenosyl-L-methionine + 2-Demethylmenaquinol 8 → S-Adenosyl-homocysteine + H+ + Menaquinol 8  (cytosol)

Genes: Annotated_genome.CDS.1342, Annotated_genome.CDS.1532, Annotated_genome.CDS.4368

Subsystem: superpathway of chorismate metabolism